Transport in Komagataella phaffii GS115 (part 21 of 31)
Subsystem of modelPP_PHO (edkerk/pcSecYeastSpecies), a genome-scale metabolic model of Komagataella phaffii GS115. It holds 6212 reactions and 186 genes.
The model file names no subsystems; reactions are grouped by the subsystem or pathway that their identifiers have in BiGG, VMH, KEGG or MetaCyc, so a group may be only a fragment of its pathway.

- PAS_chr3_0822_folding [mitochondrion] -> FA160COAabcp_no_1_fwd_complex [cytoplasm]. FA160COAabcp_no_1_fwd_complex_formation, no gene assigned.
- PAS_chr3_0822_folding [mitochondrion] -> FA180COAabcp_no_1_fwd_complex [cytoplasm]. FA180COAabcp_no_1_fwd_complex_formation, no gene assigned.
- PAS_chr3_0822_folding [mitochondrion] -> FA181COAabcp_no_1_fwd_complex [cytoplasm]. FA181COAabcp_no_1_fwd_complex_formation, no gene assigned.
- PAS_chr3_0822_folding [mitochondrion] -> FA200COAabcp_no_1_fwd_complex [cytoplasm]. FA200COAabcp_no_1_fwd_complex_formation, no gene assigned.
- PAS_chr3_0822_folding [mitochondrion] -> FA220COAabcp_no_1_fwd_complex [cytoplasm]. FA220COAabcp_no_1_fwd_complex_formation, no gene assigned.
- PAS_chr3_0824_peptide [cytoplasm] -> PAS_chr3_0824_peptide [mitochondrion]. Importing PAS_chr3_0824 into m, no gene assigned.
- PAS_chr3_0824_subunit [mitochondrion] -> PAS_chr3_0824_subunit [cytoplasm]. export PAS_chr3_0824 subunit from m, no gene assigned.
- PAS_chr3_0831_peptide [cytoplasm] -> PAS_chr3_0831_peptide [mitochondrion]. Importing PAS_chr3_0831 into m, no gene assigned.
- PAS_chr3_0831_subunit [mitochondrion] -> PAS_chr3_0831_subunit [cytoplasm]. export PAS_chr3_0831 subunit from m, no gene assigned.
- PAS_chr3_0845_peptide [cytoplasm] -> PAS_chr3_0845_peptide [mitochondrion]. Importing PAS_chr3_0845 into m, no gene assigned.
- PAS_chr3_0845_subunit [mitochondrion] -> PAS_chr3_0845_subunit [cytoplasm]. export PAS_chr3_0845 subunit from m, no gene assigned.
- 5 H2O [cytoplasm] + 5 ATP [cytoplasm] + PAS_chr3_0859_translocate_3 [cytoplasm] -> 5 H+ [cytoplasm] + 5 Phosphate [cytoplasm] + 5 ADP [cytoplasm] + PAS_chr3_0859 [endoplasmic reticulum]. PAS_chr3_0859_Post_translation_PSTA_sec_BIP_NEFS_complex, no gene assigned.
- H2O [cytoplasm] + PAS_chr3_0859_translocate_3 [cytoplasm] -> PAS_chr3_0859 [endoplasmic reticulum] + PAS_chr3_0859_sp [endoplasmic reticulum]. PAS_chr3_0859_Signal peptidase, no gene assigned.
- PAS_chr3_0859_sp [endoplasmic reticulum] -> PAS_chr3_0859_sp [cytoplasm]. PAS_chr3_0859_export sp to cytosol, no gene assigned.
- 8 Ubiquitin_for_Transfer [cytoplasm] + PAS_chr3_0859_misf_G5 [endoplasmic reticulum] -> 8 Ubiquitin [cytoplasm] + PAS_chr3_0859_misf_G6 [cytoplasm]. PAS_chr3_0859_ERADM_sec_Sbh1p_Sss1p_Ssh1p_Cdc48p_Ubx2p_Ufd1p_Npl4p_complex, no gene assigned.
- PAS_chr3_0859_COP_coated [endoplasmic reticulum] -> PAS_chr3_0859_COP_coated [cytoplasm]. PAS_chr3_0859_COPII_common_ERGLA_Sec12p_Sar1p_Sec23p_Sec24p_Erv29p COPII formation, no gene assigned.
- H2O [cytoplasm] + GTP [cytoplasm] + PAS_chr3_0859_COP_coated [cytoplasm] -> H+ [cytoplasm] + Phosphate [cytoplasm] + GDP [cytoplasm] + PAS_chr3_0859 [Golgi]. PAS_chr3_0859_COPII_common_ERGLA_Ypt1p_Uso1p_bug1p_Bet3p_Bet5p_Trs20p_Trs23p_Trs31p_Trs33p COPII fusion, no gene assigned.
- 2 H2O [cytoplasm] + 2 GTP [cytoplasm] + PAS_chr3_0859_mature [Golgi] -> 2 H+ [cytoplasm] + 2 Phosphate [cytoplasm] + 2 GDP [cytoplasm] + PAS_chr3_0859_mature_COPI_G1 [cytoplasm]. PAS chr3 0859 mature GLER COPI formation Arf1p Gea2p Rer1p Erd2p Cop1p Sec26p Sec27p Sec21p Ret2p Sec28p Ret3p, no gene assigned.
- PAS_chr3_0859_mature_COPI_G1 [cytoplasm] -> PAS_chr3_0859_mature [endoplasmic reticulum]. PAS chr3 0859 mature GLER COPI uncoating and fission Rer1p Ret2p Cop1p Sec27p Sec21p Bet1p, no gene assigned.
- PAS_chr3_0859_mature [endoplasmic reticulum] -> PAS_chr3_0859_folding [endoplasmic reticulum membrane]. PAS_chr3_0859_mature_GLER3_final demand, no gene assigned.
- PAS_chr3_0859_folding [endoplasmic reticulum membrane] -> PMETM_PP_no_1_fwd_complex [cytoplasm]. PMETM_PP_no_1_fwd_complex_formation, no gene assigned.
- PAS_chr3_0859_folding [endoplasmic reticulum membrane] -> MFAPS_PP_no_1_fwd_complex [cytoplasm]. MFAPS_PP_no_1_fwd_complex_formation, no gene assigned.
- PAS_chr3_0868_peptide [cytoplasm] -> PAS_chr3_0868_peptide [peroxisome]. Importing PAS_chr3_0868 into p, no gene assigned.
- PAS_chr3_0868_subunit [peroxisome] -> PAS_chr3_0868_subunit [cytoplasm]. export PAS_chr3_0868 subunit from p, no gene assigned.
- 12 H2O [cytoplasm] + 12 ATP [cytoplasm] + PAS_chr3_0882_translocate_3 [cytoplasm] -> 12 H+ [cytoplasm] + 12 Phosphate [cytoplasm] + 12 ADP [cytoplasm] + PAS_chr3_0882 [endoplasmic reticulum]. PAS_chr3_0882_Post_translation_PSTA_sec_BIP_NEFS_complex, no gene assigned.
- H2O [cytoplasm] + PAS_chr3_0882_translocate_3 [cytoplasm] -> PAS_chr3_0882 [endoplasmic reticulum] + PAS_chr3_0882_sp [endoplasmic reticulum]. PAS_chr3_0882_Signal peptidase, no gene assigned.
- PAS_chr3_0882_sp [endoplasmic reticulum] -> PAS_chr3_0882_sp [cytoplasm]. PAS_chr3_0882_export sp to cytosol, no gene assigned.
- 8 Ubiquitin_for_Transfer [cytoplasm] + PAS_chr3_0882_M9_misf_G5 [endoplasmic reticulum] -> 8 Ubiquitin [cytoplasm] + PAS_chr3_0882_M9_misf_G6 [cytoplasm]. PAS chr3 0882 M9 ERADM sec Sbh1p Sss1p Ssh1p Cdc48p Ubx2p Ufd1p Npl4p complex, no gene assigned.
- PAS_chr3_0882_M9_misf_G6 [cytoplasm] -> 4 N-Acetyl-D-glucosamine 1-phosphate [cytoplasm] + 14 D-Mannose [endoplasmic reticulum] + PAS_chr3_0882_misfolding [cytoplasm]. PAS chr3 0882 M9 ERAD sec Dsk2p Rad23p Png1p Uba1p complex, no gene assigned.
- PAS_chr3_0882_M8_COP_coated [endoplasmic reticulum] -> PAS_chr3_0882_M8_COP_coated [cytoplasm]. PAS_chr3_0882_M8_COPII_common_ERGLA_Sec12p_Sar1p_Sec23p_Sec24p_Erv29p COPII formation, no gene assigned.
- H2O [cytoplasm] + GTP [cytoplasm] + PAS_chr3_0882_M8_COP_coated [cytoplasm] -> H+ [cytoplasm] + Phosphate [cytoplasm] + GDP [cytoplasm] + PAS_chr3_0882_M8 [Golgi]. PAS_chr3_0882_M8_COPII_common_ERGLA_Ypt1p_Uso1p_bug1p_Bet3p_Bet5p_Trs20p_Trs23p_Trs31p_Trs33p COPII fusion, no gene assigned.
- 2 H2O [cytoplasm] + 2 GTP [cytoplasm] + PAS_chr3_0882_M8_GNG_G4_mature [Golgi] -> 2 H+ [cytoplasm] + 2 Phosphate [cytoplasm] + 2 GDP [cytoplasm] + PAS_chr3_0882_M8_GNG_G4_mature_COPI_G1 [cytoplasm]. PAS chr3 0882 M8 GNG G4 mature GLER COPI formation Arf1p Gea2p Rer1p Erd2p Cop1p Sec26p Sec27p Sec21p Ret2p Sec28p Ret3p, no gene assigned.
- PAS_chr3_0882_M8_GNG_G4_mature_COPI_G1 [cytoplasm] -> PAS_chr3_0882_mature [endoplasmic reticulum]. PAS chr3 0882 M8 GNG G4 mature GLER COPI uncoating and fission Rer1p Ret2p Cop1p Sec27p Sec21p Bet1p, no gene assigned.
- PAS_chr3_0882_mature [endoplasmic reticulum] -> PAS_chr3_0882_folding [endoplasmic reticulum membrane]. PAS_chr3_0882_M8_GNG_G4_mature_GLER3_final demand, no gene assigned.
- PAS_chr3_0882_folding [endoplasmic reticulum membrane] -> BMTer_no_2_fwd_complex [cytoplasm]. BMTer_no_2_fwd_complex_formation, no gene assigned.
- PAS_chr3_0882_folding [endoplasmic reticulum membrane] -> GPIMTer_no_2_fwd_complex [cytoplasm]. GPIMTer_no_2_fwd_complex_formation, no gene assigned.
- PAS_chr3_0882_folding [endoplasmic reticulum membrane] -> H5MTer_no_2_fwd_complex [cytoplasm]. H5MTer_no_2_fwd_complex_formation, no gene assigned.
- PAS_chr3_0882_folding [endoplasmic reticulum membrane] -> H6MTer_no_2_fwd_complex [cytoplasm]. H6MTer_no_2_fwd_complex_formation, no gene assigned.
- PAS_chr3_0882_folding [endoplasmic reticulum membrane] -> H6MTer_no_2_rvs_complex [cytoplasm]. H6MTer_no_2_rvs_complex_formation, no gene assigned.
- 18 H2O [cytoplasm] + 18 ATP [cytoplasm] + PAS_chr3_0891_translocate_3 [cytoplasm] -> 18 H+ [cytoplasm] + 18 Phosphate [cytoplasm] + 18 ADP [cytoplasm] + PAS_chr3_0891 [endoplasmic reticulum]. PAS_chr3_0891_Post_translation_PSTA_sec_BIP_NEFS_complex, no gene assigned.
- H2O [cytoplasm] + PAS_chr3_0891_translocate_3 [cytoplasm] -> PAS_chr3_0891 [endoplasmic reticulum] + PAS_chr3_0891_sp [endoplasmic reticulum]. PAS_chr3_0891_Signal peptidase, no gene assigned.
- PAS_chr3_0891_sp [endoplasmic reticulum] -> PAS_chr3_0891_sp [cytoplasm]. PAS_chr3_0891_export sp to cytosol, no gene assigned.
- 8 Ubiquitin_for_Transfer [cytoplasm] + PAS_chr3_0891_misf_G5 [endoplasmic reticulum] -> 8 Ubiquitin [cytoplasm] + PAS_chr3_0891_misf_G6 [cytoplasm]. PAS_chr3_0891_Survaliancecplx formation of misfoled protein_Yos9p_Hrd1p_Hrd3p, no gene assigned.
- PAS_chr3_0891_COP_coated [endoplasmic reticulum] -> PAS_chr3_0891_COP_coated [cytoplasm]. PAS_chr3_0891_COPII_common_ERGLA_Sec12p_Sar1p_Sec23p_Sec24p_Erv29p COPII formation, no gene assigned.
- H2O [cytoplasm] + GTP [cytoplasm] + PAS_chr3_0891_COP_coated [cytoplasm] -> H+ [cytoplasm] + Phosphate [cytoplasm] + GDP [cytoplasm] + PAS_chr3_0891 [Golgi]. PAS_chr3_0891_COPII_common_ERGLA_Ypt1p_Uso1p_Bet3p_Bet5p_Trs20p_Trs23p_Trs31p_Trs33p COPII fusion, no gene assigned.
- 2 H2O [cytoplasm] + 2 GTP [cytoplasm] + PAS_chr3_0891_mature [Golgi] -> 2 H+ [cytoplasm] + 2 Phosphate [cytoplasm] + 2 GDP [cytoplasm] + PAS_chr3_0891_mature_COPI_G1 [cytoplasm]. PAS chr3 0891 mature GLER COPI formation Arf1p Gea2p Rer1p Erd2p Cop1p Sec26p Sec27p Sec21p Ret2p Sec28p Ret3p, no gene assigned.
- PAS_chr3_0891_mature_COPI_G1 [cytoplasm] -> PAS_chr3_0891_mature [endoplasmic reticulum]. PAS chr3 0891 mature GLER COPI uncoating and fission Rer1p Ret2p Cop1p Sec27p Sec21p Bet1p, no gene assigned.
- PAS_chr3_0906_peptide [cytoplasm] -> PAS_chr3_0906_peptide [mitochondrion]. Importing PAS_chr3_0906 into m, no gene assigned.
- PAS_chr3_0906_subunit [mitochondrion] -> PAS_chr3_0906_subunit [cytoplasm]. export PAS_chr3_0906 subunit from m, no gene assigned.
- H2O [cytoplasm] + PAS_chr3_0907_translocate_3 [cytoplasm] -> PAS_chr3_0907 [endoplasmic reticulum] + PAS_chr3_0907_sp [endoplasmic reticulum]. PAS_chr3_0907 Signal peptidase, no gene assigned.
- PAS_chr3_0907_sp [endoplasmic reticulum] -> PAS_chr3_0907_sp [cytoplasm]. PAS_chr3_0907_export sp to cytosol, no gene assigned.
- 8 Ubiquitin_for_Transfer [cytoplasm] + PAS_chr3_0907_OG_M1_misf_G5 [endoplasmic reticulum] -> 8 Ubiquitin [cytoplasm] + PAS_chr3_0907_OG_M1_misf_G6 [cytoplasm]. PAS_chr3_0907_OG_M1_Survaliancecplx formation of misfoled protein_Yos9p_Hrd1p_Hrd3p, no gene assigned.
- PAS_chr3_0907_OG_M1_misf_G6 [cytoplasm] -> D-Mannose [endoplasmic reticulum] + PAS_chr3_0907_misfolding [cytoplasm]. PAS chr3 0907 OG M1 ERAD sec Dsk2p Rad23p Png1p Uba1p complex, no gene assigned.
- PAS_chr3_0907_OG_M1_COP_coated [endoplasmic reticulum] -> PAS_chr3_0907_OG_M1_COP_coated [cytoplasm]. PAS_chr3_0907_OG_M1_COPII_common_ERGLA_Sec12p_Sar1p_Sec23p_Sec24p_Erv29p COPII formation, no gene assigned.
- H2O [cytoplasm] + GTP [cytoplasm] + PAS_chr3_0907_OG_M1_COP_coated [cytoplasm] -> H+ [cytoplasm] + Phosphate [cytoplasm] + GDP [cytoplasm] + PAS_chr3_0907_OG_M1 [Golgi]. PAS_chr3_0907_OG_M1_COPII_common_ERGLA_Ypt1p_Uso1p_bug1p_Bet3p_Bet5p_Trs20p_Trs23p_Trs31p_Trs33p COPII fusion, no gene assigned.
- PAS_chr3_0907_OG_M1_GOG_G1_mature [Golgi] -> PAS_chr3_0907_folding [mitochondrion]. PAS chr3 0907 OG M1 GOG G1 mature transportFromGolgiToOthercompartment, no gene assigned.
- 2 H2O [cytoplasm] + 2 ATP [cytoplasm] + PAS_chr3_0911_translocate_3 [cytoplasm] -> 2 H+ [cytoplasm] + 2 Phosphate [cytoplasm] + 2 ADP [cytoplasm] + PAS_chr3_0911 [endoplasmic reticulum]. PAS_chr3_0911_Post_translation_PSTA_sec_BIP_NEFS_complex, no gene assigned.
- H2O [cytoplasm] + PAS_chr3_0911_translocate_3 [cytoplasm] -> PAS_chr3_0911 [endoplasmic reticulum] + PAS_chr3_0911_sp [endoplasmic reticulum]. PAS_chr3_0911_Signal peptidase, no gene assigned.
- PAS_chr3_0911_sp [endoplasmic reticulum] -> PAS_chr3_0911_sp [cytoplasm]. PAS_chr3_0911_export sp to cytosol, no gene assigned.
- 8 Ubiquitin_for_Transfer [cytoplasm] + PAS_chr3_0911_OG_M1_misf_G5 [endoplasmic reticulum] -> 8 Ubiquitin [cytoplasm] + PAS_chr3_0911_OG_M1_misf_G6 [cytoplasm]. PAS_chr3_0911_OG_M1_Survaliancecplx formation of misfoled protein_Yos9p_Hrd1p_Hrd3p, no gene assigned.
- PAS_chr3_0911_OG_M1_misf_G6 [cytoplasm] -> D-Mannose [endoplasmic reticulum] + PAS_chr3_0911_misfolding [cytoplasm]. PAS chr3 0911 OG M1 ERAD sec Dsk2p Rad23p Png1p Uba1p complex, no gene assigned.
- PAS_chr3_0911_OG_M1_COP_coated [endoplasmic reticulum] -> PAS_chr3_0911_OG_M1_COP_coated [cytoplasm]. PAS_chr3_0911_OG_M1_COPII_common_ERGLA_Sec12p_Sar1p_Sec23p_Sec24p_Erv29p COPII formation, no gene assigned.
- H2O [cytoplasm] + GTP [cytoplasm] + PAS_chr3_0911_OG_M1_COP_coated [cytoplasm] -> H+ [cytoplasm] + Phosphate [cytoplasm] + GDP [cytoplasm] + PAS_chr3_0911_OG_M1 [Golgi]. PAS_chr3_0911_OG_M1_COPII_common_ERGLA_Ypt1p_Uso1p_Bet3p_Bet5p_Trs20p_Trs23p_Trs31p_Trs33p COPII fusion, no gene assigned.
- PAS_chr3_0911_OG_M1_GOG_G1_mature [Golgi] -> PAS_chr3_0911_folding [mitochondrion]. PAS chr3 0911 OG M1 GOG G1 mature transportFromGolgiToOthercompartment, no gene assigned.
- 8 H2O [cytoplasm] + 8 ATP [cytoplasm] + PAS_chr3_0916_translocate_3 [cytoplasm] -> 8 H+ [cytoplasm] + 8 Phosphate [cytoplasm] + 8 ADP [cytoplasm] + PAS_chr3_0916 [endoplasmic reticulum]. PAS_chr3_0916_Post_translation_PSTA_sec_BIP_NEFS_complex, no gene assigned.
- H2O [cytoplasm] + PAS_chr3_0916_translocate_3 [cytoplasm] -> PAS_chr3_0916 [endoplasmic reticulum] + PAS_chr3_0916_sp [endoplasmic reticulum]. PAS_chr3_0916_Signal peptidase, no gene assigned.
- PAS_chr3_0916_sp [endoplasmic reticulum] -> PAS_chr3_0916_sp [cytoplasm]. PAS_chr3_0916_export sp to cytosol, no gene assigned.
- 8 Ubiquitin_for_Transfer [cytoplasm] + PAS_chr3_0916_M9_misf_G5 [endoplasmic reticulum] -> 8 Ubiquitin [cytoplasm] + PAS_chr3_0916_M9_misf_G6 [cytoplasm]. PAS_chr3_0916_M9_Survaliancecplx formation of misfoled protein_Yos9p_Hrd1p_Hrd3p, no gene assigned.
- PAS_chr3_0916_M9_misf_G6 [cytoplasm] -> 2 N-Acetyl-D-glucosamine 1-phosphate [cytoplasm] + 7 D-Mannose [endoplasmic reticulum] + PAS_chr3_0916_misfolding [cytoplasm]. PAS chr3 0916 M9 ERAD sec Dsk2p Rad23p Png1p Uba1p complex, no gene assigned.
- PAS_chr3_0916_M8_COP_coated [endoplasmic reticulum] -> PAS_chr3_0916_M8_COP_coated [cytoplasm]. PAS_chr3_0916_M8_COPII_common_ERGLA_Sec12p_Sar1p_Sec23p_Sec24p_Erv29p COPII formation, no gene assigned.
- H2O [cytoplasm] + GTP [cytoplasm] + PAS_chr3_0916_M8_COP_coated [cytoplasm] -> H+ [cytoplasm] + Phosphate [cytoplasm] + GDP [cytoplasm] + PAS_chr3_0916_M8 [Golgi]. PAS_chr3_0916_M8_COPII_common_ERGLA_Ypt1p_Uso1p_bug1p_Bet3p_Bet5p_Trs20p_Trs23p_Trs31p_Trs33p COPII fusion, no gene assigned.
- PAS_chr3_0916_M8_GNG_G4_mature [Golgi] -> PAS_chr3_0916_folding [Golgi membrane]. PAS chr3 0916 M8 GNG G4 mature transportFromGolgiToOthercompartment, no gene assigned.
- PAS_chr3_0916_folding [Golgi membrane] -> GDPMANNtg_no_1_fwd_complex [cytoplasm]. GDPMANNtg_no_1_fwd_complex_formation, no gene assigned.
- 15 H2O [cytoplasm] + 15 ATP [cytoplasm] + PAS_chr3_0922_translocate_3 [cytoplasm] -> 15 H+ [cytoplasm] + 15 Phosphate [cytoplasm] + 15 ADP [cytoplasm] + PAS_chr3_0922 [endoplasmic reticulum]. PAS_chr3_0922_Post_translation_PSTA_sec_BIP_NEFS_complex, no gene assigned.
- H2O [cytoplasm] + PAS_chr3_0922_translocate_3 [cytoplasm] -> PAS_chr3_0922 [endoplasmic reticulum] + PAS_chr3_0922_sp [endoplasmic reticulum]. PAS_chr3_0922_Signal peptidase, no gene assigned.
- PAS_chr3_0922_sp [endoplasmic reticulum] -> PAS_chr3_0922_sp [cytoplasm]. PAS_chr3_0922_export sp to cytosol, no gene assigned.
- 8 Ubiquitin_for_Transfer [cytoplasm] + PAS_chr3_0922_M9_misf_G5 [endoplasmic reticulum] -> 8 Ubiquitin [cytoplasm] + PAS_chr3_0922_M9_misf_G6 [cytoplasm]. PAS chr3 0922 M9 ERADM sec Sbh1p Sss1p Ssh1p Cdc48p Ubx2p Ufd1p Npl4p complex, no gene assigned.
- PAS_chr3_0922_M9_misf_G6 [cytoplasm] -> 2 N-Acetyl-D-glucosamine 1-phosphate [cytoplasm] + 7 D-Mannose [endoplasmic reticulum] + PAS_chr3_0922_misfolding [cytoplasm]. PAS chr3 0922 M9 ERAD sec Dsk2p Rad23p Png1p Uba1p complex, no gene assigned.
- PAS_chr3_0922_M8_COP_coated [endoplasmic reticulum] -> PAS_chr3_0922_M8_COP_coated [cytoplasm]. PAS_chr3_0922_M8_COPII_common_ERGLA_Sec12p_Sar1p_Sec23p_Sec24p_Erv29p COPII formation, no gene assigned.
- H2O [cytoplasm] + GTP [cytoplasm] + PAS_chr3_0922_M8_COP_coated [cytoplasm] -> H+ [cytoplasm] + Phosphate [cytoplasm] + GDP [cytoplasm] + PAS_chr3_0922_M8 [Golgi]. PAS_chr3_0922_M8_COPII_common_ERGLA_Ypt1p_Uso1p_bug1p_Bet3p_Bet5p_Trs20p_Trs23p_Trs31p_Trs33p COPII fusion, no gene assigned.
- 2 H2O [cytoplasm] + 2 GTP [cytoplasm] + PAS_chr3_0922_M8_GNG_G4_mature [Golgi] -> 2 H+ [cytoplasm] + 2 Phosphate [cytoplasm] + 2 GDP [cytoplasm] + PAS_chr3_0922_M8_GNG_G4_mature_COPI_G1 [cytoplasm]. PAS chr3 0922 M8 GNG G4 mature GLER COPI formation Arf1p Gea2p Rer1p Erd2p Cop1p Sec26p Sec27p Sec21p Ret2p Sec28p Ret3p, no gene assigned.
- PAS_chr3_0922_M8_GNG_G4_mature_COPI_G1 [cytoplasm] -> PAS_chr3_0922_mature [endoplasmic reticulum]. PAS chr3 0922 M8 GNG G4 mature GLER COPI uncoating and fission Rer1p Ret2p Cop1p Sec27p Sec21p Bet1p, no gene assigned.
- PAS_chr3_0922_mature [endoplasmic reticulum] -> PAS_chr3_0922_folding [endoplasmic reticulum membrane]. PAS_chr3_0922_M8_GNG_G4_mature_GLER3_final demand, no gene assigned.
- PAS_chr3_0922_folding [endoplasmic reticulum membrane] -> POLYAO_no_1_fwd_complex [cytoplasm]. POLYAO_no_1_fwd_complex_formation, no gene assigned.
- PAS_chr3_0922_folding [endoplasmic reticulum membrane] -> POLYAO2_no_1_fwd_complex [cytoplasm]. POLYAO2_no_1_fwd_complex_formation, no gene assigned.
- PAS_chr3_0922_folding [endoplasmic reticulum membrane] -> POLYAO3_no_1_fwd_complex [cytoplasm]. POLYAO3_no_1_fwd_complex_formation, no gene assigned.
- H2O [cytoplasm] + PAS_chr3_0929_translocate_3 [cytoplasm] -> PAS_chr3_0929 [endoplasmic reticulum] + PAS_chr3_0929_sp [endoplasmic reticulum]. PAS_chr3_0929 Signal peptidase, no gene assigned.
- PAS_chr3_0929_sp [endoplasmic reticulum] -> PAS_chr3_0929_sp [cytoplasm]. PAS_chr3_0929_export sp to cytosol, no gene assigned.
- 8 Ubiquitin_for_Transfer [cytoplasm] + PAS_chr3_0929_M9_misf_G5 [endoplasmic reticulum] -> 8 Ubiquitin [cytoplasm] + PAS_chr3_0929_M9_misf_G6 [cytoplasm]. PAS_chr3_0929_M9_Survaliancecplx formation of misfoled protein_Yos9p_Hrd1p_Hrd3p, no gene assigned.
- PAS_chr3_0929_M9_misf_G6 [cytoplasm] -> 4 N-Acetyl-D-glucosamine 1-phosphate [cytoplasm] + 14 D-Mannose [endoplasmic reticulum] + PAS_chr3_0929_misfolding [cytoplasm]. PAS chr3 0929 M9 ERAD sec Dsk2p Rad23p Png1p Uba1p complex, no gene assigned.
- PAS_chr3_0929_M8_COP_coated [endoplasmic reticulum] -> PAS_chr3_0929_M8_COP_coated [cytoplasm]. PAS_chr3_0929_M8_COPII_common_ERGLA_Sec12p_Sar1p_Sec23p_Sec24p_Erv29p COPII formation, no gene assigned.
- H2O [cytoplasm] + GTP [cytoplasm] + PAS_chr3_0929_M8_COP_coated [cytoplasm] -> H+ [cytoplasm] + Phosphate [cytoplasm] + GDP [cytoplasm] + PAS_chr3_0929_M8 [Golgi]. PAS_chr3_0929_M8_COPII_common_ERGLA_Ypt1p_Uso1p_Bet3p_Bet5p_Trs20p_Trs23p_Trs31p_Trs33p COPII fusion, no gene assigned.
- 2 H2O [cytoplasm] + 2 GTP [cytoplasm] + PAS_chr3_0929_M8_GNG_G4_mature [Golgi] -> 2 H+ [cytoplasm] + 2 Phosphate [cytoplasm] + 2 GDP [cytoplasm] + PAS_chr3_0929_M8_GNG_G4_mature_COPI_G1 [cytoplasm]. PAS chr3 0929 M8 GNG G4 mature GLER COPI formation Arf1p Gea2p Rer1p Erd2p Cop1p Sec26p Sec27p Sec21p Ret2p Sec28p Ret3p, no gene assigned.
- PAS_chr3_0929_M8_GNG_G4_mature_COPI_G1 [cytoplasm] -> PAS_chr3_0929_mature [endoplasmic reticulum]. PAS chr3 0929 M8 GNG G4 mature GLER COPI uncoating and fission Rer1p Ret2p Cop1p Sec27p Sec21p Bet1p, no gene assigned.
- PAS_chr3_0937_peptide [cytoplasm] -> PAS_chr3_0937_peptide [mitochondrion]. Importing PAS_chr3_0937 into m, no gene assigned.
- PAS_chr3_0937_subunit [mitochondrion] -> PAS_chr3_0937_subunit [cytoplasm]. export PAS_chr3_0937 subunit from m, no gene assigned.
- 9 H2O [cytoplasm] + 9 ATP [cytoplasm] + PAS_chr3_0939_translocate_3 [cytoplasm] -> 9 H+ [cytoplasm] + 9 Phosphate [cytoplasm] + 9 ADP [cytoplasm] + PAS_chr3_0939 [endoplasmic reticulum]. PAS_chr3_0939_Post_translation_PSTA_sec_BIP_NEFS_complex, no gene assigned.
- H2O [cytoplasm] + PAS_chr3_0939_translocate_3 [cytoplasm] -> PAS_chr3_0939 [endoplasmic reticulum] + PAS_chr3_0939_sp [endoplasmic reticulum]. PAS_chr3_0939_Signal peptidase, no gene assigned.
- PAS_chr3_0939_sp [endoplasmic reticulum] -> PAS_chr3_0939_sp [cytoplasm]. PAS_chr3_0939_export sp to cytosol, no gene assigned.
- 8 Ubiquitin_for_Transfer [cytoplasm] + PAS_chr3_0939_misf_G5 [endoplasmic reticulum] -> 8 Ubiquitin [cytoplasm] + PAS_chr3_0939_misf_G6 [cytoplasm]. PAS_chr3_0939_ERADM_sec_Sbh1p_Sss1p_Ssh1p_Cdc48p_Ubx2p_Ufd1p_Npl4p_complex, no gene assigned.
- PAS_chr3_0939_COP_coated [endoplasmic reticulum] -> PAS_chr3_0939_COP_coated [cytoplasm]. PAS_chr3_0939_COPII_common_ERGLA_Sec12p_Sar1p_Sec23p_Sec24p_Erv29p COPII formation, no gene assigned.
- H2O [cytoplasm] + GTP [cytoplasm] + PAS_chr3_0939_COP_coated [cytoplasm] -> H+ [cytoplasm] + Phosphate [cytoplasm] + GDP [cytoplasm] + PAS_chr3_0939 [Golgi]. PAS_chr3_0939_COPII_common_ERGLA_Ypt1p_Uso1p_bug1p_Bet3p_Bet5p_Trs20p_Trs23p_Trs31p_Trs33p COPII fusion, no gene assigned.
- 2 H2O [cytoplasm] + 2 GTP [cytoplasm] + PAS_chr3_0939_mature [Golgi] -> 2 H+ [cytoplasm] + 2 Phosphate [cytoplasm] + 2 GDP [cytoplasm] + PAS_chr3_0939_mature_COPI_G1 [cytoplasm]. PAS chr3 0939 mature GLER COPI formation Arf1p Gea2p Rer1p Erd2p Cop1p Sec26p Sec27p Sec21p Ret2p Sec28p Ret3p, no gene assigned.
- PAS_chr3_0939_mature_COPI_G1 [cytoplasm] -> PAS_chr3_0939_mature [endoplasmic reticulum]. PAS chr3 0939 mature GLER COPI uncoating and fission Rer1p Ret2p Cop1p Sec27p Sec21p Bet1p, no gene assigned.
- PAS_chr3_0939_mature [endoplasmic reticulum] -> PAS_chr3_0939_folding [endoplasmic reticulum membrane]. PAS_chr3_0939_mature_GLER3_final demand, no gene assigned.
- PAS_chr3_0939_folding [endoplasmic reticulum membrane] -> CER4DS16_no_1_fwd_complex [cytoplasm]. CER4DS16_no_1_fwd_complex_formation, no gene assigned.
- PAS_chr3_0939_folding [endoplasmic reticulum membrane] -> CER4DS18_no_1_fwd_complex [cytoplasm]. CER4DS18_no_1_fwd_complex_formation, no gene assigned.
- PAS_chr3_0939_folding [endoplasmic reticulum membrane] -> CER4DS2d16_no_1_fwd_complex [cytoplasm]. CER4DS2d16_no_1_fwd_complex_formation, no gene assigned.
- PAS_chr3_0939_folding [endoplasmic reticulum membrane] -> CER4DS2d18_no_1_fwd_complex [cytoplasm]. CER4DS2d18_no_1_fwd_complex_formation, no gene assigned.
- PAS_chr3_0942_peptide [cytoplasm] -> PAS_chr3_0942_peptide [nucleus]. Importing PAS_chr3_0942 into n, no gene assigned.
- PAS_chr3_0942_subunit [nucleus] -> PAS_chr3_0942_subunit [cytoplasm]. export PAS_chr3_0942 subunit from n, no gene assigned.
- H2O [cytoplasm] + PAS_chr3_0944_translocate_3 [cytoplasm] -> PAS_chr3_0944 [endoplasmic reticulum] + PAS_chr3_0944_sp [endoplasmic reticulum]. PAS_chr3_0944 Signal peptidase, no gene assigned.
- PAS_chr3_0944_sp [endoplasmic reticulum] -> PAS_chr3_0944_sp [cytoplasm]. PAS_chr3_0944_export sp to cytosol, no gene assigned.
- 8 Ubiquitin_for_Transfer [cytoplasm] + PAS_chr3_0944_OG_M1_misf_G5 [endoplasmic reticulum] -> 8 Ubiquitin [cytoplasm] + PAS_chr3_0944_OG_M1_misf_G6 [cytoplasm]. PAS chr3 0944 OG M1 ERADM sec Sbh1p Sss1p Ssh1p Cdc48p Ubx2p Ufd1p Npl4p complex, no gene assigned.
- PAS_chr3_0944_OG_M1_misf_G6 [cytoplasm] -> D-Mannose [endoplasmic reticulum] + PAS_chr3_0944_misfolding [cytoplasm]. PAS chr3 0944 OG M1 ERAD sec Dsk2p Rad23p Png1p Uba1p complex, no gene assigned.
- PAS_chr3_0944_OG_M1_COP_coated [endoplasmic reticulum] -> PAS_chr3_0944_OG_M1_COP_coated [cytoplasm]. PAS_chr3_0944_OG_M1_COPII_common_ERGLA_Sec12p_Sar1p_Sec23p_Sec24p_Erv29p COPII formation, no gene assigned.
- H2O [cytoplasm] + GTP [cytoplasm] + PAS_chr3_0944_OG_M1_COP_coated [cytoplasm] -> H+ [cytoplasm] + Phosphate [cytoplasm] + GDP [cytoplasm] + PAS_chr3_0944_OG_M1 [Golgi]. PAS_chr3_0944_OG_M1_COPII_common_ERGLA_Ypt1p_Uso1p_bug1p_Bet3p_Bet5p_Trs20p_Trs23p_Trs31p_Trs33p COPII fusion, no gene assigned.
- 2 H2O [cytoplasm] + 2 GTP [cytoplasm] + PAS_chr3_0944_OG_M1_GOG_G1_mature [Golgi] -> 2 H+ [cytoplasm] + 2 Phosphate [cytoplasm] + 2 GDP [cytoplasm] + PAS_chr3_0944_OG_M1_GOG_G1_mature_COPI_G1 [cytoplasm]. PAS chr3 0944 OG M1 GOG G1 mature GLER COPI formation Arf1p Gea2p Rer1p Erd2p Cop1p Sec26p Sec27p Sec21p Ret2p Sec28p Ret3p, no gene assigned.
- PAS_chr3_0944_OG_M1_GOG_G1_mature_COPI_G1 [cytoplasm] -> PAS_chr3_0944_mature [endoplasmic reticulum]. PAS chr3 0944 OG M1 GOG G1 mature GLER COPI uncoating and fission Rer1p Ret2p Cop1p Sec27p Sec21p Bet1p, no gene assigned.
- PAS_chr3_0944_mature [endoplasmic reticulum] -> PAS_chr3_0944_folding [endoplasmic reticulum membrane]. PAS_chr3_0944_OG_M1_GOG_G1_mature_GLER3_final demand, no gene assigned.
- PAS_chr3_0944_folding [endoplasmic reticulum membrane] -> GLCNACT_no_1_fwd_complex [cytoplasm]. GLCNACT_no_1_fwd_complex_formation, no gene assigned.
- 13 H2O [cytoplasm] + 13 ATP [cytoplasm] + PAS_chr3_0957_translocate_3 [cytoplasm] -> 13 H+ [cytoplasm] + 13 Phosphate [cytoplasm] + 13 ADP [cytoplasm] + PAS_chr3_0957 [endoplasmic reticulum]. PAS_chr3_0957_Post_translation_PSTA_sec_BIP_NEFS_complex, no gene assigned.
- H2O [cytoplasm] + PAS_chr3_0957_translocate_3 [cytoplasm] -> PAS_chr3_0957 [endoplasmic reticulum] + PAS_chr3_0957_sp [endoplasmic reticulum]. PAS_chr3_0957_Signal peptidase, no gene assigned.
- PAS_chr3_0957_sp [endoplasmic reticulum] -> PAS_chr3_0957_sp [cytoplasm]. PAS_chr3_0957_export sp to cytosol, no gene assigned.
- 8 Ubiquitin_for_Transfer [cytoplasm] + PAS_chr3_0957_misf_G5 [endoplasmic reticulum] -> 8 Ubiquitin [cytoplasm] + PAS_chr3_0957_misf_G6 [cytoplasm]. PAS_chr3_0957_Survaliancecplx formation of misfoled protein_Yos9p_Hrd1p_Hrd3p, no gene assigned.
- PAS_chr3_0957_COP_coated [endoplasmic reticulum] -> PAS_chr3_0957_COP_coated [cytoplasm]. PAS_chr3_0957_COPII_common_ERGLA_Sec12p_Sar1p_Sec23p_Sec24p_Erv29p COPII formation, no gene assigned.
- H2O [cytoplasm] + GTP [cytoplasm] + PAS_chr3_0957_COP_coated [cytoplasm] -> H+ [cytoplasm] + Phosphate [cytoplasm] + GDP [cytoplasm] + PAS_chr3_0957 [Golgi]. PAS_chr3_0957_COPII_common_ERGLA_Ypt1p_Uso1p_Bet3p_Bet5p_Trs20p_Trs23p_Trs31p_Trs33p COPII fusion, no gene assigned.
- 2 H2O [cytoplasm] + 2 GTP [cytoplasm] + PAS_chr3_0957_mature [Golgi] -> 2 H+ [cytoplasm] + 2 Phosphate [cytoplasm] + 2 GDP [cytoplasm] + PAS_chr3_0957_mature_COPI_G1 [cytoplasm]. PAS chr3 0957 mature GLER COPI formation Arf1p Gea2p Rer1p Erd2p Cop1p Sec26p Sec27p Sec21p Ret2p Sec28p Ret3p, no gene assigned.
- PAS_chr3_0957_mature_COPI_G1 [cytoplasm] -> PAS_chr3_0957_mature [endoplasmic reticulum]. PAS chr3 0957 mature GLER COPI uncoating and fission Rer1p Ret2p Cop1p Sec27p Sec21p Bet1p, no gene assigned.
- PAS_chr3_0975_peptide [cytoplasm] -> PAS_chr3_0975_peptide [peroxisome]. Importing PAS_chr3_0975 into p, no gene assigned.
- PAS_chr3_0975_subunit [peroxisome] -> PAS_chr3_0975_subunit [cytoplasm]. export PAS_chr3_0975 subunit from p, no gene assigned.
- 14 H2O [cytoplasm] + 14 ATP [cytoplasm] + PAS_chr3_0999_translocate_3 [cytoplasm] -> 14 H+ [cytoplasm] + 14 Phosphate [cytoplasm] + 14 ADP [cytoplasm] + PAS_chr3_0999 [endoplasmic reticulum]. PAS_chr3_0999_Post_translation_PSTA_sec_BIP_NEFS_complex, no gene assigned.
- H2O [cytoplasm] + PAS_chr3_0999_translocate_3 [cytoplasm] -> PAS_chr3_0999 [endoplasmic reticulum] + PAS_chr3_0999_sp [endoplasmic reticulum]. PAS_chr3_0999_Signal peptidase, no gene assigned.
- PAS_chr3_0999_sp [endoplasmic reticulum] -> PAS_chr3_0999_sp [cytoplasm]. PAS_chr3_0999_export sp to cytosol, no gene assigned.
- 8 Ubiquitin_for_Transfer [cytoplasm] + PAS_chr3_0999_OG_M1_M9_misf_G5 [endoplasmic reticulum] -> 8 Ubiquitin [cytoplasm] + PAS_chr3_0999_OG_M1_M9_misf_G6 [cytoplasm]. PAS chr3 0999 OG M1 M9 ERADM sec Sbh1p Sss1p Ssh1p Cdc48p Ubx2p Ufd1p Npl4p complex, no gene assigned.
- PAS_chr3_0999_OG_M1_M9_misf_G6 [cytoplasm] -> 2 N-Acetyl-D-glucosamine 1-phosphate [cytoplasm] + 8 D-Mannose [endoplasmic reticulum] + PAS_chr3_0999_misfolding [cytoplasm]. PAS chr3 0999 OG M1 M9 ERAD sec Dsk2p Rad23p Png1p Uba1p complex, no gene assigned.
- PAS_chr3_0999_OG_M1_M8_COP_coated [endoplasmic reticulum] -> PAS_chr3_0999_OG_M1_M8_COP_coated [cytoplasm]. PAS_chr3_0999_OG_M1_M8_COPII_common_ERGLA_Sec12p_Sar1p_Sec23p_Sec24p_Erv29p COPII formation, no gene assigned.
- H2O [cytoplasm] + GTP [cytoplasm] + PAS_chr3_0999_OG_M1_M8_COP_coated [cytoplasm] -> H+ [cytoplasm] + Phosphate [cytoplasm] + GDP [cytoplasm] + PAS_chr3_0999_OG_M1_M8 [Golgi]. PAS_chr3_0999_OG_M1_M8_COPII_common_ERGLA_Ypt1p_Uso1p_bug1p_Bet3p_Bet5p_Trs20p_Trs23p_Trs31p_Trs33p COPII fusion, no gene assigned.
- 2 H2O [cytoplasm] + 2 GTP [cytoplasm] + PAS_chr3_0999_OG_M1_M8_GNG_G4_GOG_G1_mature [Golgi] -> 2 H+ [cytoplasm] + 2 Phosphate [cytoplasm] + 2 GDP [cytoplasm] + PAS_chr3_0999_OG_M1_M8_GNG_G4_GOG_G1_mature_COPI_G1 [cytoplasm]. PAS chr3 0999 OG M1 M8 GNG G4 GOG G1 mature GLER COPI formation Arf1p Gea2p Rer1p Erd2p Cop1p Sec26p Sec27p Sec21p Ret2p Sec28p Ret3p, no gene assigned.
- PAS_chr3_0999_OG_M1_M8_GNG_G4_GOG_G1_mature_COPI_G1 [cytoplasm] -> PAS_chr3_0999_mature [endoplasmic reticulum]. PAS chr3 0999 OG M1 M8 GNG G4 GOG G1 mature GLER COPI uncoating and fission Rer1p Ret2p Cop1p Sec27p Sec21p Bet1p, no gene assigned.
- PAS_chr3_0999_mature [endoplasmic reticulum] -> PAS_chr3_0999_folding [endoplasmic reticulum membrane]. PAS_chr3_0999_OG_M1_M8_GNG_G4_GOG_G1_mature_GLER3_final demand, no gene assigned.
- PAS_chr3_0999_folding [endoplasmic reticulum membrane] -> BMTer_no_4_fwd_complex [cytoplasm]. BMTer_no_4_fwd_complex_formation, no gene assigned.
- PAS_chr3_0999_folding [endoplasmic reticulum membrane] -> DOLPGT2_no_1_fwd_complex [cytoplasm]. DOLPGT2_no_1_fwd_complex_formation, no gene assigned.
- PAS_chr3_0999_folding [endoplasmic reticulum membrane] -> GPIMTer_no_4_fwd_complex [cytoplasm]. GPIMTer_no_4_fwd_complex_formation, no gene assigned.
- PAS_chr3_0999_folding [endoplasmic reticulum membrane] -> H5MTer_no_4_fwd_complex [cytoplasm]. H5MTer_no_4_fwd_complex_formation, no gene assigned.
- PAS_chr3_0999_folding [endoplasmic reticulum membrane] -> H6MTer_no_4_fwd_complex [cytoplasm]. H6MTer_no_4_fwd_complex_formation, no gene assigned.
- PAS_chr3_0999_folding [endoplasmic reticulum membrane] -> H6MTer_no_4_rvs_complex [cytoplasm]. H6MTer_no_4_rvs_complex_formation, no gene assigned.
- 12 H2O [cytoplasm] + 12 ATP [cytoplasm] + PAS_chr3_1011_translocate_3 [cytoplasm] -> 12 H+ [cytoplasm] + 12 Phosphate [cytoplasm] + 12 ADP [cytoplasm] + PAS_chr3_1011 [endoplasmic reticulum]. PAS_chr3_1011_Post_translation_PSTA_sec_BIP_NEFS_complex, no gene assigned.
- H2O [cytoplasm] + PAS_chr3_1011_translocate_3 [cytoplasm] -> PAS_chr3_1011 [endoplasmic reticulum] + PAS_chr3_1011_sp [endoplasmic reticulum]. PAS_chr3_1011_Signal peptidase, no gene assigned.
- PAS_chr3_1011_sp [endoplasmic reticulum] -> PAS_chr3_1011_sp [cytoplasm]. PAS_chr3_1011_export sp to cytosol, no gene assigned.
- 8 Ubiquitin_for_Transfer [cytoplasm] + PAS_chr3_1011_DSB_misf_G5 [endoplasmic reticulum] -> 8 Ubiquitin [cytoplasm] + PAS_chr3_1011_DSB_misf_G6 [cytoplasm]. PAS_chr3_1011_DSB_Survaliancecplx formation of misfoled protein_Yos9p_Hrd1p_Hrd3p, no gene assigned.
- PAS_chr3_1011_DSB_COP_coated [endoplasmic reticulum] -> PAS_chr3_1011_DSB_COP_coated [cytoplasm]. PAS_chr3_1011_DSB_COPII_common_ERGLA_Sec12p_Sar1p_Sec23p_Sec24p_Erv29p COPII formation, no gene assigned.
- H2O [cytoplasm] + GTP [cytoplasm] + PAS_chr3_1011_DSB_COP_coated [cytoplasm] -> H+ [cytoplasm] + Phosphate [cytoplasm] + GDP [cytoplasm] + PAS_chr3_1011_DSB [Golgi]. PAS_chr3_1011_DSB_COPII_common_ERGLA_Ypt1p_Uso1p_Bet3p_Bet5p_Trs20p_Trs23p_Trs31p_Trs33p COPII fusion, no gene assigned.
- PAS_chr3_1011_DSB_mature [Golgi] -> PAS_chr3_1011_folding [cytoplasm]. PAS chr3 1011 DSB mature transportFromGolgiToOthercompartment, no gene assigned.
- PAS_chr3_1012_peptide [cytoplasm] -> PAS_chr3_1012_peptide [mitochondrion]. Importing PAS_chr3_1012 into m, no gene assigned.
- PAS_chr3_1012_subunit [mitochondrion] -> PAS_chr3_1012_subunit [cytoplasm]. export PAS_chr3_1012 subunit from m, no gene assigned.
- PAS_chr3_1021_peptide [cytoplasm] -> PAS_chr3_1021_peptide [mitochondrion]. Importing PAS_chr3_1021 into m, no gene assigned.
- PAS_chr3_1021_subunit [mitochondrion] -> PAS_chr3_1021_subunit [cytoplasm]. export PAS_chr3_1021 subunit from m, no gene assigned.
- H2O [cytoplasm] + PAS_chr3_1033_translocate_3 [cytoplasm] -> PAS_chr3_1033 [endoplasmic reticulum] + PAS_chr3_1033_sp [endoplasmic reticulum]. PAS_chr3_1033 Signal peptidase, no gene assigned.
- PAS_chr3_1033_sp [endoplasmic reticulum] -> PAS_chr3_1033_sp [cytoplasm]. PAS_chr3_1033_export sp to cytosol, no gene assigned.
- 8 Ubiquitin_for_Transfer [cytoplasm] + PAS_chr3_1033_OG_M1_misf_G5 [endoplasmic reticulum] -> 8 Ubiquitin [cytoplasm] + PAS_chr3_1033_OG_M1_misf_G6 [cytoplasm]. PAS_chr3_1033_OG_M1_Survaliancecplx formation of misfoled protein_Yos9p_Hrd1p_Hrd3p, no gene assigned.
- PAS_chr3_1033_OG_M1_misf_G6 [cytoplasm] -> 2 D-Mannose [endoplasmic reticulum] + PAS_chr3_1033_misfolding [cytoplasm]. PAS chr3 1033 OG M1 ERAD sec Dsk2p Rad23p Png1p Uba1p complex, no gene assigned.
- PAS_chr3_1033_OG_M1_COP_coated [endoplasmic reticulum] -> PAS_chr3_1033_OG_M1_COP_coated [cytoplasm]. PAS_chr3_1033_OG_M1_COPII_common_ERGLA_Sec12p_Sar1p_Sec23p_Sec24p_Erv29p COPII formation, no gene assigned.
- H2O [cytoplasm] + GTP [cytoplasm] + PAS_chr3_1033_OG_M1_COP_coated [cytoplasm] -> H+ [cytoplasm] + Phosphate [cytoplasm] + GDP [cytoplasm] + PAS_chr3_1033_OG_M1 [Golgi]. PAS_chr3_1033_OG_M1_COPII_common_ERGLA_Ypt1p_Uso1p_Bet3p_Bet5p_Trs20p_Trs23p_Trs31p_Trs33p COPII fusion, no gene assigned.
- PAS_chr3_1033_OG_M1_GOG_G1_mature [Golgi] -> PAS_chr3_1033_folding [cytoplasm]. PAS chr3 1033 OG M1 GOG G1 mature transportFromGolgiToOthercompartment, no gene assigned.
- 4 H2O [cytoplasm] + 4 ATP [cytoplasm] + PAS_chr3_1040_translocate_3 [cytoplasm] -> 4 H+ [cytoplasm] + 4 Phosphate [cytoplasm] + 4 ADP [cytoplasm] + PAS_chr3_1040 [endoplasmic reticulum]. PAS_chr3_1040_Post_translation_PSTA_sec_BIP_NEFS_complex, no gene assigned.
- H2O [cytoplasm] + PAS_chr3_1040_translocate_3 [cytoplasm] -> PAS_chr3_1040 [endoplasmic reticulum] + PAS_chr3_1040_sp [endoplasmic reticulum]. PAS_chr3_1040_Signal peptidase, no gene assigned.
- PAS_chr3_1040_sp [endoplasmic reticulum] -> PAS_chr3_1040_sp [cytoplasm]. PAS_chr3_1040_export sp to cytosol, no gene assigned.
- 8 Ubiquitin_for_Transfer [cytoplasm] + PAS_chr3_1040_misf_G5 [endoplasmic reticulum] -> 8 Ubiquitin [cytoplasm] + PAS_chr3_1040_misf_G6 [cytoplasm]. PAS_chr3_1040_Survaliancecplx formation of misfoled protein_Yos9p_Hrd1p_Hrd3p, no gene assigned.
- PAS_chr3_1040_COP_coated [endoplasmic reticulum] -> PAS_chr3_1040_COP_coated [cytoplasm]. PAS_chr3_1040_COPII_common_ERGLA_Sec12p_Sar1p_Sec23p_Sec24p_Erv29p COPII formation, no gene assigned.
- H2O [cytoplasm] + GTP [cytoplasm] + PAS_chr3_1040_COP_coated [cytoplasm] -> H+ [cytoplasm] + Phosphate [cytoplasm] + GDP [cytoplasm] + PAS_chr3_1040 [Golgi]. PAS_chr3_1040_COPII_common_ERGLA_Ypt1p_Uso1p_bug1p_Bet3p_Bet5p_Trs20p_Trs23p_Trs31p_Trs33p COPII fusion, no gene assigned.
- 4 H2O [cytoplasm] + 4 GTP [cytoplasm] + PAS_chr3_1040_mature [Golgi] -> 4 H+ [cytoplasm] + 4 Phosphate [cytoplasm] + 4 GDP [cytoplasm] + PAS_chr3_1040_folding [vacuolar membrane]. PAS_chr3_1040_mature_Direct vacuol transit pathway_Apl6p_Aps3p_Apm3p_Apl5p_Vam3p_Clc1p_Chc1p_Arf1p_Swa2p_Vps1p, no gene assigned.
- PAS_chr3_1088_peptide [cytoplasm] -> PAS_chr3_1088_peptide [nucleus]. Importing PAS_chr3_1088 into n, no gene assigned.
- PAS_chr3_1088_subunit [nucleus] -> PAS_chr3_1088_subunit [cytoplasm]. export PAS_chr3_1088 subunit from n, no gene assigned.
- 20 H2O [cytoplasm] + 20 ATP [cytoplasm] + PAS_chr3_1093_translocate_3 [cytoplasm] -> 20 H+ [cytoplasm] + 20 Phosphate [cytoplasm] + 20 ADP [cytoplasm] + PAS_chr3_1093 [endoplasmic reticulum]. PAS_chr3_1093_Post_translation_PSTA_sec_BIP_NEFS_complex, no gene assigned.
- H2O [cytoplasm] + PAS_chr3_1093_translocate_3 [cytoplasm] -> PAS_chr3_1093 [endoplasmic reticulum] + PAS_chr3_1093_sp [endoplasmic reticulum]. PAS_chr3_1093_Signal peptidase, no gene assigned.
- PAS_chr3_1093_sp [endoplasmic reticulum] -> PAS_chr3_1093_sp [cytoplasm]. PAS_chr3_1093_export sp to cytosol, no gene assigned.
- 8 Ubiquitin_for_Transfer [cytoplasm] + PAS_chr3_1093_M9_misf_G5 [endoplasmic reticulum] -> 8 Ubiquitin [cytoplasm] + PAS_chr3_1093_M9_misf_G6 [cytoplasm]. PAS chr3 1093 M9 ERADM sec Sbh1p Sss1p Ssh1p Cdc48p Ubx2p Ufd1p Npl4p complex, no gene assigned.
- PAS_chr3_1093_M9_misf_G6 [cytoplasm] -> 4 N-Acetyl-D-glucosamine 1-phosphate [cytoplasm] + 14 D-Mannose [endoplasmic reticulum] + PAS_chr3_1093_misfolding [cytoplasm]. PAS chr3 1093 M9 ERAD sec Dsk2p Rad23p Png1p Uba1p complex, no gene assigned.
- PAS_chr3_1093_M8_COP_coated [endoplasmic reticulum] -> PAS_chr3_1093_M8_COP_coated [cytoplasm]. PAS_chr3_1093_M8_COPII_common_ERGLA_Sec12p_Sar1p_Sec23p_Sec24p_Erv29p COPII formation, no gene assigned.
- H2O [cytoplasm] + GTP [cytoplasm] + PAS_chr3_1093_M8_COP_coated [cytoplasm] -> H+ [cytoplasm] + Phosphate [cytoplasm] + GDP [cytoplasm] + PAS_chr3_1093_M8 [Golgi]. PAS_chr3_1093_M8_COPII_common_ERGLA_Ypt1p_Uso1p_bug1p_Bet3p_Bet5p_Trs20p_Trs23p_Trs31p_Trs33p COPII fusion, no gene assigned.
- 2 H2O [cytoplasm] + 2 GTP [cytoplasm] + PAS_chr3_1093_M8_GNG_G4_mature [Golgi] -> 2 H+ [cytoplasm] + 2 Phosphate [cytoplasm] + 2 GDP [cytoplasm] + PAS_chr3_1093_M8_GNG_G4_mature_COPI_G1 [cytoplasm]. PAS chr3 1093 M8 GNG G4 mature GLER COPI formation Arf1p Gea2p Rer1p Erd2p Cop1p Sec26p Sec27p Sec21p Ret2p Sec28p Ret3p, no gene assigned.
- PAS_chr3_1093_M8_GNG_G4_mature_COPI_G1 [cytoplasm] -> PAS_chr3_1093_mature [endoplasmic reticulum]. PAS chr3 1093 M8 GNG G4 mature GLER COPI uncoating and fission Rer1p Ret2p Cop1p Sec27p Sec21p Bet1p, no gene assigned.
- PAS_chr3_1093_mature [endoplasmic reticulum] -> PAS_chr3_1093_folding [endoplasmic reticulum membrane]. PAS_chr3_1093_M8_GNG_G4_mature_GLER3_final demand, no gene assigned.
- 14 H2O [cytoplasm] + 14 ATP [cytoplasm] + PAS_chr3_1099_translocate_3 [cytoplasm] -> 14 H+ [cytoplasm] + 14 Phosphate [cytoplasm] + 14 ADP [cytoplasm] + PAS_chr3_1099 [endoplasmic reticulum]. PAS_chr3_1099_Post_translation_PSTA_sec_BIP_NEFS_complex, no gene assigned.